Pentose phosphate pathway in Staphylococcus aureus M1309
Subsystem of AGORA2 Staphylococcus aureus M1309, a genome-scale metabolic model of Staphylococcus aureus M1309, version 2.01. It holds 20 reactions and 19 genes.

reaction | equation | compartment | EC | gene rule | PMID
DRBK: Deoxyribokinase | ATP + 2-deoxy-D-ribose => 2-deoxy-D-ribose 5-phosphate(2-) + ADP + H+ | cytosol | 2.7.1.15 | WWM_RS05200 | -
DRPAr: 2-Deoxy-D-ribose-5-phosphate acetaldehyde-lyase | 2-deoxy-D-ribose 5-phosphate(2-) <=> Acetaldehyde + Glyceraldehyde 3-phosphate | cytosol | 4.1.2.4 | WWM_RS04555 or WWM_RS14665 | -
TALA: Transaldolase | Glyceraldehyde 3-phosphate + Sedoheptulose 7-phosphate <=> D-Erythrose 4-phosphate + D-Fructose 6-phosphate | cytosol | 2.2.1.2 | 1169274.3.1756_41.peg | -
FBA3: Sedoheptulose 1,7-bisphosphate D-glyceraldehyde-3-phosphate-lyase | Sedoheptulose 1,7-bisphosphate <=> Dihydroxyacetone phosphate + D-Erythrose 4-phosphate | cytosol | 4.1.2.13 | WWM_RS14605 or WWM_RS16970 | -
TKT2: Transketolase | D-Erythrose 4-phosphate + D-xylulose 5-phosphate(2-) <=> D-Fructose 6-phosphate + Glyceraldehyde 3-phosphate | cytosol | 2.2.1.1 | 1169274.3.1260_42.peg | -
TKT1: Transketolase | alpha-D-Ribose 5-phosphate + D-xylulose 5-phosphate(2-) <=> Glyceraldehyde 3-phosphate + Sedoheptulose 7-phosphate | cytosol | 2.2.1.1 | 1169274.3.1260_42.peg | -
PFK_3: ATPSedoheptulose 7-phosphate 1-phosphotransferase | ATP + Sedoheptulose 7-phosphate => ADP + H+ + Sedoheptulose 1,7-bisphosphate | cytosol | 2.7.1.11 | WWM_RS12450 | -
r0570: 2-Deoxy-D-Ribose 1-Phosphate 1, 5-Phosphomutase Ec:5.4.2.7 | 2-Deoxy-D-ribose 1-phosphate <=> 2-deoxy-D-ribose 5-phosphate(2-) | cytosol | 5.4.2.7 | WWM_RS04560 | -
G6PDH2: glucose 6-phosphate dehydrogenase | D-Glucose 6-phosphate + NADP+ => 6-phospho-D-glucono-1,5-lactone + H+ + NADPH | cytosol | - | WWM_RS11515 | -
PGL: 6-Phosphogluconolactonase | 6-phospho-D-glucono-1,5-lactone + H2O => 6-Phospho-D-gluconate + H+ | cytosol | 3.1.1.31 | 1169274.3.1898_32.peg | -
GND: Phosphogluconate Dehydrogenase | 6-Phospho-D-gluconate + NADP+ => CO2 + NADPH + D-ribulose 5-phosphate(2-) | cytosol | 1.1.1.351, 1.1.1.44 | 1169274.3.1493_18.peg | -
RPE: Ribulose 5-Phosphate 3-Epimerase | D-ribulose 5-phosphate(2-) <=> D-xylulose 5-phosphate(2-) | cytosol | 5.1.3.1 | WWM_RS09790 | -
RPI: Ribose-5-Phosphate Isomerase | alpha-D-Ribose 5-phosphate <=> D-ribulose 5-phosphate(2-) | cytosol | 5.3.1.6 | WWM_RS15645 | -
GNK: gluconokinase | ATP + D-gluconate => 6-Phospho-D-gluconate + ADP + H+ | cytosol | 2.7.1.12 | WWM_RS16465 | -
PPM: Phosphopentomutase | alpha-D-Ribose 1-phosphate <=> alpha-D-Ribose 5-phosphate | cytosol | 5.4.2.-, 5.4.2.2, 5.4.2.7 | WWM_RS04560 | -
PRPPS: Phosphoribosylpyrophosphate Synthetase | ATP + alpha-D-Ribose 5-phosphate <=> AMP + H+ + 5-Phospho-alpha-D-ribose 1-diphosphate | cytosol | 2.7.6.1 | WWM_RS06230 | -
RBK: Ribokinase | ATP + D-ribose => ADP + H+ + alpha-D-Ribose 5-phosphate | cytosol | 2.7.1.15 | WWM_RS05200 | -
RBK_D: D-Ribulokinase | ATP + D-ribulose => ADP + H+ + D-ribulose 5-phosphate(2-) | cytosol | 2.7.1.47 | WWM_RS06550 | -
RBK_L1: L-ribulokinase (L-ribulose) | ATP + L-Ribulose => ADP + H+ + L-Ribulose 5-phosphate | cytosol | 2.7.1.16 | WWM_RS06550 | -
XYLTD_Dr: Xylitol Dehydrogenase (D-Xyulose-Forming) | NAD+ + xylitol <=> H+ + NADH + D-xylulose | cytosol | 1.1.1.9 | WWM_RS05120 or WWM_RS05140 | -